The Consensus Genome-Scale Metabolic Model of Yeast (hongzhonglu/digital_cell_course): Transport [c, mm]
Organism: Saccharomyces cerevisiae S288C
14 reactions.

1. H2O transport, cytoplasm-mitochondrial membrane
   H2O [cytoplasm] ⇌ H2O [mitochondrial membrane]
   MetaNetX MNXR98641

2. carbon dioxide transport, cytoplasm-mitochondrial membrane
   CO2 [cytoplasm] ⇌ CO2 [mitochondrial membrane]
   MetaNetX MNXR96810

3. palmitoleoyl-CoA transport, cytoplasm-mitochondrial membrane
   palmitoleoyl-CoA(4-) [cytoplasm] ⇌ palmitoleoyl-CoA(4-) [mitochondrial membrane]

4. oleoyl-CoA transport, cytoplasm-mitochondrial membrane
   oleoyl-CoA [cytoplasm] ⇌ oleoyl-CoA [mitochondrial membrane]
   MetaNetX MNXR128426

5. diglyceride (1-16:0, 2-16:1) transport, mitochondrial membrane-cytoplasm
   diglyceride (1-16:0, 2-16:1) [mitochondrial membrane] ⇌ diglyceride (1-16:0, 2-16:1) [cytoplasm]

6. diglyceride (1-16:1, 2-16:1) transport, mitochondrial membrane-cytoplasm
   diglyceride (1-16:1, 2-16:1) [mitochondrial membrane] ⇌ diglyceride (1-16:1, 2-16:1) [cytoplasm]

7. diglyceride (1-18:0, 2-16:1) transport, mitochondrial membrane-cytoplasm
   diglyceride (1-18:0, 2-16:1) [mitochondrial membrane] ⇌ diglyceride (1-18:0, 2-16:1) [cytoplasm]

8. diglyceride (1-18:1, 2-16:1) transport, mitochondrial membrane-cytoplasm
   diglyceride (1-18:1, 2-16:1) [mitochondrial membrane] ⇌ diglyceride (1-18:1, 2-16:1) [cytoplasm]

9. diglyceride (1-16:0, 2-18:1) transport, mitochondrial membrane-cytoplasm
   diglyceride (1-16:0, 2-18:1) [mitochondrial membrane] ⇌ diglyceride (1-16:0, 2-18:1) [cytoplasm]

10. diglyceride (1-16:1, 2-18:1) transport, mitochondrial membrane-cytoplasm
   diglyceride (1-16:1, 2-18:1) [mitochondrial membrane] ⇌ diglyceride (1-16:1, 2-18:1) [cytoplasm]

11. palmitate transport, mitochondrial membrane-cytoplasm
   palmitate [mitochondrial membrane] ⇌ palmitate [cytoplasm]
   MetaNetX MNXR99101

12. stearate transport, mitochondrial membrane-cytoplasm
   stearate [mitochondrial membrane] ⇌ stearate [cytoplasm]
   MetaNetX MNXR99109

13. phosphatidylglycerol transport
   phosphatidylglycerol backbone [mitochondrial membrane] → phosphatidylglycerol backbone [cytoplasm]
   Note: pseudo-reaction part of the SLIMEr formalism (PR #112); units in mg/gDWh

14. cardiolipin transport
   cardiolipin backbone [mitochondrial membrane] → cardiolipin backbone [cytoplasm]
   Note: pseudo-reaction part of the SLIMEr formalism (PR #112); units in mg/gDWh